reconB (resendislab/Modeling_Heterogeneity_Cancer_Metabolism_MICOM): genome-scale metabolic model of Homo sapiens
File cobraA.xml in the GitHub repository resendislab/Modeling_Heterogeneity_Cancer_Metabolism_MICOM.

The model has 1094 reactions, 959 metabolites and 693 genes. Metabolites by compartment: cytoplasm 370, mitochondrion 152, extracellular space 137, boundary 92, endoplasmic reticulum 87, Golgi apparatus 41, peroxisome 30, nucleus 27, lysosome 22, mitochondrial intermembrane space 1.

Subsystems (reactions, genes):
- Reactions with no subsystem: 161, 50
- Transport, extracellular: 158, 68
- Exchange/demand reaction: 93, 0
- Transport, mitochondrial: 71, 16
- Nucleotide interconversion: 61, 67
- Fatty acid oxidation: 50, 27
- Transport, endoplasmic reticular: 33, 1
- Cholesterol metabolism: 29, 22
- Transport, nuclear: 23, 0
- Sphingolipid metabolism: 21, 18
- Transport, peroxisomal: 19, 2
- Glycerophospholipid metabolism: 17, 25
- Transport, golgi apparatus: 16, 4
- Valine, leucine, and isoleucine metabolism: 15, 16
- Tryptophan metabolism: 15, 16
- Fatty acid synthesis: 14, 7
- Pentose phosphate pathway: 13, 10
- Glycolysis/gluconeogenesis: 13, 33
- Glycine, serine, alanine and threonine metabolism: 12, 16
- Androgen and estrogen synthesis and metabolism: 12, 5
- Eicosanoid metabolism: 12, 5
- Keratan sulfate synthesis: 11, 20
- Keratan sulfate degradation: 11, 7
- Miscellaneous: 11, 14
- Transport, lysosomal: 11, 23
- Aminosugar metabolism: 10, 10
- Pyrimidine synthesis: 10, 7
- Pyrimidine catabolism: 10, 6
- Folate metabolism: 10, 7
- Purine synthesis: 9, 5
- Heme synthesis: 9, 7
- NAD metabolism: 7, 7
- Oxidative phosphorylation: 7, 95
- Pyruvate metabolism: 6, 4
- Citric acid cycle: 6, 14
- Glutathione metabolism: 6, 16
- Squalene and cholesterol synthesis: 6, 7
- Triacylglycerol synthesis: 5, 18
- Methionine and cysteine metabolism: 5, 7
- Steroid metabolism: 5, 6
- O-glycan synthesis: 5, 19
- Vitamin A metabolism: 5, 3
- Tyrosine metabolism: 4, 6
- Propanoate metabolism: 4, 2
- Glutamate metabolism: 4, 6
- N-glycan synthesis: 4, 0
- Galactose metabolism: 4, 4
- Phosphatidylinositol phosphate metabolism: 4, 1
- Glycosphingolipid metabolism: 4, 1
- Exchange and demand reactions: 3, 0
- Alanine and aspartate metabolism: 3, 4
- R group synthesis: 3, 0
- Bile acid synthesis: 3, 4
- Glyoxylate and dicarboxylate metabolism: 3, 4
- Arginine and Proline Metabolism: 3, 1
- Inositol phosphate metabolism: 3, 6
- Purine catabolism: 3, 3
- Heme degradation: 2, 4
- Vitamin C metabolism: 2, 3
- Fructose and mannose metabolism: 2, 3
- C5-branched dibasic acid metabolism: 2, 0
- Vitamin D metabolism: 2, 0
- Urea cycle: 2, 2
- Arachidonic acid metabolism: 2, 5
- Cytochrome metabolism: 1, 1
- beta-Alanine metabolism: 1, 5
- Vitamin B6 metabolism: 1, 1
- CoA synthesis: 1, 1
- Vitamin B2 metabolism: 1, 0

Biomass reaction protein component of biomass: 0.71619 L-alanine + 0.508867 L-argininium(1+) + 0.395779 L-asparagine + 0.499448 L-aspartate(1-) + 0.0659646 L-cysteine + 0.461756 L-glutamine + 0.546558 L-glutamate(1-) + 0.7633 glycine + 0.179051 L-histidine + 0.405212 L-isoleucine + 0.77272 L-leucine + 0.838683 L-lysinium(1+) + 0.216742 L-methionine + 0.367521 L-phenylalanine + 0.584249 L-proline + 0.555992 L-serine + 0.442904 L-threonine + 0.018847 L-tryptophan + 0.226161 L-tyrosine + 0.499448 L-valine + 29.2504 ATP(4-) + 29.2504 water => protein component of biomass + 29.2504 ADP(3-) + 29.2504 hydrogenphosphate + 29.2504 proton

Biomass reaction lipid component of biomass: 0.21032 cholesterol + 0.120186 cardiolipin + 0.240361 1-phosphatidyl-1D-myo-inositol(1-) + 1.59237 phosphatidylcholine + 0.570866 phosphatidylethanolamine + 0.0300412 phosphatidylglycerol(1-) + 0.180268 sphingomyelin d18:1(1+) + 0.0600928 phosphatidyl-L-serine(1-) => lipid component of biomass